Path2Models BMID000000141770: Thiamine metabolism
Organism: Thermobispora bispora (strain ATCC 19993 / DSM 43833 / CBS 139.67 / JCM 10125 / NBRC 14880 / R51)
12 reactions and 15 genes.
The model assigns no subsystems; reactions are grouped by the KEGG pathway of their KEGG reaction, so a group may be only a fragment of its pathway. Arrows are two-way because the pipeline did not curate directions.

- H2O + Thiamine <-> H(+) + 4-amino-5-hydroxymethyl-2-methylpyrimidine + 5-(2-hydroxyethyl)-4-methylthiazole in the intracellular. Thiamin hydrolase (EC 3.5.99.2), encoded by Tbis_0044 or Tbis_1301. KEGG R02133.
- H(+) + ADP + 4-amino-2-methyl-5-phosphonatomethylpyrimidine(2-) <-> ATP + 4-amino-5-hydroxymethyl-2-methylpyrimidine in the intracellular. ATP:4-amino-5-hydroxymethyl-2-methylpyrimidine 5-phosphotransferase (EC 2.7.1.49), encoded by Tbis_2787 or MetaCyc_GHSI_2831_MONOMER. KEGG R03471.
- H(+) + ADP + 4-methyl-5-(2-phosphonatooxyethyl)thiazole(2-) <-> ATP + 5-(2-hydroxyethyl)-4-methylthiazole in the intracellular. ATP:4-methyl-5-(2-hydroxyethyl)-thiazole 2-phosphotransferase (EC 2.7.1.50), encoded by MetaCyc_GHSI_1366_MONOMER. KEGG R04448.
- 2-iminoacetate <-> glycine in the intracellular. glycine oxidase (EC 1.4.3.19), encoded by Tbis_1340. KEGG R07463.
- L-cysteine zwitterion + [Enzyme]-cysteine <-> L-alanine zwitterion + [Enzyme]-S-sulfanylcysteine in the intracellular. L-cysteine:[ThiI] sulfurtransferase (EC 2.8.1.7), encoded by Tbis_1288 or Tbis_1968 or Tbis_2844. KEGG R07460.
- [Enzyme]-S-sulfanylcysteine + C15813 <-> C15814 in the intracellular. R07461, encoded by Tbis_1327. KEGG R07461.
- 2-Methyl-4-amino-5-hydroxymethylpyrimidine diphosphate + ADP <-> ATP + 4-amino-2-methyl-5-phosphonatomethylpyrimidine(2-) in the intracellular. ATP:4-amino-2-methyl-5-phosphomethylpyrimidine phosphotransferase (EC 2.7.4.7), encoded by Tbis_2787 or MetaCyc_GHSI_2831_MONOMER. KEGG R04509.
- H(+) + 2-Methyl-4-amino-5-hydroxymethylpyrimidine diphosphate + 4-methyl-5-(2-phosphonatooxyethyl)thiazole(2-) <-> diphosphate(3-) + thiamine(1+) monophosphate(2-) in the intracellular. 2-methyl-4-amino-5-hydroxymethylpyrimidine-diphosphate:4-methyl-5-(2-phosphoethyl)-thiazole 2-methyl-4-aminopyridine-5-methenyltransferase (EC 2.5.1.3), encoded by Tbis_1343 or MetaCyc_GHSI_1366_MONOMER. KEGG R03223.
- ATP + thiamine(1+) monophosphate(2-) <-> ADP + Thiamine diphosphate in the intracellular. ATP:thiamin-phosphate phosphotransferase (EC 2.7.4.16), encoded by Tbis_2789 or MetaCyc_GHSI_2833_MONOMER. KEGG R00617.
- H2O + Thiamine diphosphate <-> H(+) + thiamine(1+) monophosphate(2-) + phosphate in the intracellular. Thiamin diphosphate phosphohydrolase (EC 3.6.1.15), encoded by Tbis_2789. KEGG R00615.
- H(+) + pyruvate + D-glyceraldehyde 3-phosphate <-> CO(2) + 1-deoxy-D-xylulose 5-phosphate(2-) in the intracellular. 1-Deoxy-D-xylulose-5-phosphate pyruvate-lyase (carboxylating) (EC 2.2.1.7), encoded by Tbis_2270 or MetaCyc_GHSI_2303_MONOMER. KEGG R05636.
- 2-(2-carboxy-4-methylthiazol-5-yl)ethyl phosphate <-> (R,Z)- 2-(2-carboxy-4-methylthiazol-5(2H)-ylidene)ethyl phosphate in the intracellular. 2-(2-carboxy-4-methylthiazol-5-yl)ethyl phosphate isomerase (EC 5.3.99.10), no gene assigned. KEGG R09977.